Naphthalene degradation - Enterococcus faecalis V583
KEGG pathway efa00626
Organism: Enterococcus faecalis V583 (Prokaryotes > Bacteria > Bacilli > Enterococcus)
Projected from a reference pathway through KEGG orthologs, so not all of it need apply to this organism.
Class: Metabolism > Xenobiotics biodegradation and metabolism

[Reactions]
1-Hydroxymethylnaphthalene => 1-Naphthaldehyde. 1-Hydroxymethylnaphthalene + NAD+ <=> 1-Naphthaldehyde + NADH + H+ (R06917, EC 1.1.1.1). Catalysed by acetaldehyde dehydrogenase / alcohol dehydrogenase: adhE (EF0900); alcohol dehydrogenase, propanol-preferring: EF1826.
(2-Naphthyl)methanol => 2-Naphthaldehyde. (2-Naphthyl)methanol + NAD+ <=> 2-Naphthaldehyde + NADH + H+ (R06927, EC 1.1.1.1). Catalysed by acetaldehyde dehydrogenase / alcohol dehydrogenase: adhE; alcohol dehydrogenase, propanol-preferring: EF1826.
